Methionine and cysteine metabolism in Escherichia coli P0299438 7
Subsystem of AGORA2 Escherichia coli P0299438 7, a genome-scale metabolic model of Escherichia coli P0299438 7, version 2.01. It holds 20 reactions and 22 genes.

- 5 Methyltetrahydropteroyltri L glutamate + S-Adenosyl-L-homocysteine + proton <-> S-Adenosyl-L-methionine + Tetrahydropteroyltri L glutamate in the cytosol. Methyltransferase (EC 2.1.1.-), encoded by ECP02994387_RS03085. MetaNetX MNXR29256.
- S-Adenosyl-L-homocysteine + Water <-> Adenine + S-Ribosyl-L-homocysteine in the cytosol. S-adenosylhomocysteine nucleosidase reversible (EC 3.2.2.9), encoded by ECP02994387_RS22115 and ECP02994387_RS22115. MetaNetX MNXR579.
- S-Ribosyl-L-homocysteine -> 4,5-dihydroxy-2,3-pentanedione + L-homocysteine in the cytosol. S-ribosylhomocysteine cleavage enzyme (EC 4.4.1.21), encoded by ECP02994387_RS09215. MetaNetX MNXR4623.
- L-homocysteine + L-serine -> L-cystathionine + Water in the cytosol. Cystathionine Beta-Synthase (EC 4.2.1.22), encoded by 1116042.3.2855_5.peg or 1116042.3.2861_5.peg. Rhea 10115; KEGG R01290; MetaNetX MNXR97019.
- L-cystathionine + Water -> L-homocysteine + Ammonium + Pyruvate in the cytosol. cystathionine b-lyase (EC 4.4.1.8), encoded by 1116042.3.3609_18.peg. MetaNetX MNXR93712.
- 5-Methyltetrahydrofolate + L-homocysteine -> proton + L-methionine + 5,6,7,8-Tetrahydrofolate in the cytosol. Methionine Synthase (EC 2.1.1.13), encoded by 1116042.3.4697.peg. Rhea 11175; KEGG R00946; MetaNetX MNXR101481.
- ATP + Water + L-methionine -> S-Adenosyl-L-methionine + hydrogenphosphate + Diphosphate in the cytosol. Methionine Adenosyltransferase (EC 2.5.1.6), encoded by ECP02994387_RS07890. Rhea 21083; KEGG R00177; MetaNetX MNXR101407.
- L-Methionine Sulfoxide + Reduced thioredoxin <-> Water + L-methionine + Oxidized thioredoxin in the cytosol. L-methionine-S-oxide reductase, reversible (EC 1.8.4.13, 1.8.4.14), encoded by ECP02994387_RS14070. MetaNetX MNXR83306.
- O-Acetyl-L-serine + Reduced thioredoxin + thiosulfate(2-) <-> Acetate + L-cysteine + proton + Sulfite + Oxidized thioredoxin in the cytosol. cysteine synthase (Thiosulfate) (EC 2.5.1.47), encoded by ECP02994387_RS10345. MetaNetX MNXR82091.
- L-cysteine + Water -> Hydrogen sulfide + Ammonium + Pyruvate in the cytosol. Cysteine Desulfhydrase (EC 4.4.1.1), encoded by ECP02994387_RS06935. MetaNetX MNXR82085.
- O-Acetyl-L-serine + Hydrogen sulfide -> Acetate + L-cysteine + proton in the cytosol. cysteine synthase (EC 2.5.1.47), encoded by 1116042.3.2855_5.peg or 1116042.3.2861_5.peg. MetaNetX MNXR30965.
- O-Acetyl-L-homoserine + L-cysteine -> Acetate + L-cystathionine + proton in the cytosol. O-Acetyl-L-homoserine succinate-lyase (adding cysteine) (EC 2.5.1.48), encoded by 1116042.3.4578.peg. MetaNetX MNXR79604.
- L-cysteine + O-Succinyl-L-homoserine <-> L-cystathionine + proton + Succinate in the cytosol. O-succinylhomoserine lyase reversible (EC 4.2.99.9), encoded by ECP02994387_RS02325. MetaNetX MNXR15065.
- Water + O-Succinyl-L-homoserine <-> 2-Oxobutanoate + proton + Ammonium + Succinate in the cytosol. O-succinylhomoserine lyase (elimination), reversible (EC 4.2.99.9), encoded by ECP02994387_RS02325. MetaNetX MNXR84197.
- 5 Methyltetrahydropteroyltri L glutamate + L-homocysteine -> L-methionine + Tetrahydropteroyltri L glutamate in the cytosol. 5 methyltetrahydropteroyltriglutamate homocysteine S methyltransferase (EC 2.1.1.14), encoded by 1116042.3.4416_18.peg. MetaNetX MNXR7613.
- L-homoserine + Succinyl-CoA -> Coenzyme A + O-Succinyl-L-homoserine in the cytosol. homoserine O-succinyltransferase (EC 2.3.1.46), encoded by 1116042.3.4690.peg. MetaNetX MNXR3051.
- Phosphoadenosine phosphosulfate + Reduced thioredoxin -> 2 proton + adenosine 3,5-bismonophosphate(4-) + Sulfite + Oxidized thioredoxin in the cytosol. RE3009C, encoded by ECP02994387_RS08785 and unknown gene. MetaNetX MNXR83571.
- Acetyl-CoA + L-serine -> O-Acetyl-L-serine + Coenzyme A in the cytosol. Serine acetyltransferase (EC 2.3.1.30), encoded by 1116042.3.4180_1.peg or 1116042.3.512_4.peg. MetaNetX MNXR4808.
- 2-keto-4-methylthiobutyrate + L-glutamate -> 2-Oxoglutarate + L-methionine in the cytosol. 2-keto-4-methylthiobutyrate transamination (EC 2.6.1.5, 2.6.1.57), encoded by ECP02994387_RS20210. KEGG R07396; MetaNetX MNXR95923.
- L-serine -> Ammonium + Pyruvate in the cytosol. L-Serine Ammonia-Lyase Ec:4.3.1.17, encoded by (ECP02994387_RS08610 or ECP02994387_RS06440 or ECP02994387_RS13910) and (ECP02994387_RS06440 or ECP02994387_RS08610 or ECP02994387_RS13910). MetaNetX MNXR84190.

Genes: ECP02994387_RS03085, ECP02994387_RS22115, ECP02994387_RS06935, 1116042.3.2855_5.peg, 1116042.3.2861_5.peg, ECP02994387_RS10345, 1116042.3.3609_18.peg, 1116042.3.4690.peg, ECP02994387_RS07890, 1116042.3.4578.peg, 1116042.3.4697.peg, ECP02994387_RS14070, 1116042.3.4416_18.peg, ECP02994387_RS08785, ECP02994387_RS09215, 1116042.3.4180_1.peg, 1116042.3.512_4.peg, ECP02994387_RS02325, ECP02994387_RS20210, ECP02994387_RS08610, ECP02994387_RS06440, ECP02994387_RS13910